Transport, extracellular in Paenibacillus tuaregi Marseille P2472
Subsystem of EMBL GEMs Paenibacillus tuaregi Marseille P2472, a genome-scale metabolic model of Paenibacillus tuaregi Marseille P2472. It holds 39 reactions and 28 genes.
The model file names no subsystems; reactions are grouped by the subsystem or pathway that their identifiers have in BiGG, VMH, KEGG or MetaCyc, so a group may be only a fragment of its pathway.

reaction | equation | compartment | EC | gene rule | PMID
ABUTt2r: 4 aminobutyrate reversible transport in via proton symport | 4-Aminobutanoate [extracellular space] + H+ [extracellular space] <-> 4-Aminobutanoate [cytosol] + H+ [cytosol] | several | - | WP_068618540.1 | -
ACALDt: Acetaldehyde reversible transport | Acetaldehyde [extracellular space] <-> Acetaldehyde [cytosol] | several | - | none (spontaneous) | -
ALAt2r: L alanine reversible transport via proton symport | L-Alanine [extracellular space] + H+ [extracellular space] <-> L-Alanine [cytosol] + H+ [cytosol] | several | - | WP_068620255.1 | -
ARAB_Dt: D arabinose reversible transport | D Arabinose [extracellular space] <-> D Arabinose [cytosol] | several | - | - | -
ARGt2r: L arganine reversible transport via proton symport | L-Arginine [extracellular space] + H+ [extracellular space] -> L-Arginine [cytosol] + H+ [cytosol] | several | - | WP_068618318.1 or WP_068618540.1 or WP_068620803.1 | -
ASPt2_3: L-asparate transport via proton symport (3 H) | L-Aspartate [extracellular space] + 3 H+ [extracellular space] -> L-Aspartate [cytosol] + 3 H+ [cytosol] | several | - | WP_068618017.1 | -
BZt: Benzoate transport (diffusion) | Benzoate [extracellular space] <-> Benzoate [cytosol] | several | - | none (spontaneous) | -
CADVt: Lysine/Cadaverine antiporter | 1,5-Diaminopentane [cytosol] + H+ [extracellular space] + L-Lysine [extracellular space] -> H+ [cytosol] + L-Lysine [cytosol] + 1,5-Diaminopentane [extracellular space] | several | - | - | -
CO2t: CO2 transporter via diffusion | CO2 [extracellular space] <-> CO2 [cytosol] | several | - | none (spontaneous) | -
DCYTt2: Deoxycytidine transport in via proton symport | Deoxycytidine [extracellular space] + H+ [extracellular space] -> Deoxycytidine [cytosol] + H+ [cytosol] | several | - | WP_068615267.1 | -
D_LACt2: D lactate transport via proton symport | H+ [extracellular space] + D-Lactate [extracellular space] <-> H+ [cytosol] + D-Lactate [cytosol] | several | - | - | -
DRIBabc: Deoxyribose transport via ABC system | ATP [cytosol] + H2O [cytosol] + Deoxyribose [extracellular space] -> ADP [cytosol] + H+ [cytosol] + Phosphate [cytosol] + Deoxyribose [cytosol] | several | - | WP_068618641.1 and WP_068618643.1 and WP_068618645.1 and WP_068618647.1 | -
ETHAt: Ethanolamine transport via diffusion  extracellular | Ethanolamine [extracellular space] <-> Ethanolamine [cytosol] | several | - | - | -
FUMt2_3: Fumarate transport via proton symport (3 H) | Fumarate [extracellular space] + 3 H+ [extracellular space] -> Fumarate [cytosol] + 3 H+ [cytosol] | several | - | WP_068618017.1 | -
GLYCLTt2r: Glycolate transport via proton symport, reversible | Glycolate [extracellular space] + H+ [extracellular space] <-> Glycolate [cytosol] + H+ [cytosol] | several | - | - | -
GLYCt: Glycerol transport via channel | Glycerol [cytosol] <-> Glycerol [extracellular space] | several | - | WP_068622652.1 | -
GLYt2r: Glycine reversible transport via proton symport | Glycine [extracellular space] + H+ [extracellular space] <-> Glycine [cytosol] + H+ [cytosol] | several | - | WP_068614731.1 or WP_068618540.1 or WP_068620255.1 | -
GUAt2r: Guanine reversible transport via proton symport | Guanine [extracellular space] + H+ [extracellular space] -> Guanine [cytosol] + H+ [cytosol] | several | - | WP_068614373.1 | -
H2Ot: H2O transport via diffusion | H2O [extracellular space] <-> H2O [cytosol] | several | - | none (spontaneous) | -
H2St | Hydrogen sulfide [extracellular space] <-> Hydrogen sulfide [cytosol] | several | - | none (spontaneous) | -
HXANt2r: Hypoxanthine reversible transport via proton symport | H+ [extracellular space] + Hypoxanthine [extracellular space] -> H+ [cytosol] + Hypoxanthine [cytosol] | several | - | WP_068614373.1 | -
Kt2r: Potassium reversible transport  via proton symport | H+ [extracellular space] + Potassium [extracellular space] -> H+ [cytosol] + Potassium [cytosol] | several | - | WP_068618593.1 or WP_068620156.1 or (WP_068620156.1 and WP_082927140.1) | -
LYSt2r: L lysine reversible transport via proton symport | H+ [extracellular space] + L-Lysine [extracellular space] -> H+ [cytosol] + L-Lysine [cytosol] | several | - | WP_068620221.1 | -
MALt2_3: Malate transport via proton symport (3 H) | 3 H+ [extracellular space] + L-Malate [extracellular space] -> 3 H+ [cytosol] + L-Malate [cytosol] | several | - | WP_068618017.1 | -
MELIBt2: Melibiose transport in via symport | H+ [extracellular space] + Melibiose [extracellular space] -> H+ [cytosol] + Melibiose [cytosol] | several | - | WP_068618607.1 | -
NAt3_1: Sodium proton antiporter  HNA is 11 | Sodium [cytosol] + H+ [extracellular space] -> H+ [cytosol] + Sodium [extracellular space] | several | - | WP_068613937.1 or WP_068618006.1 or WP_068619987.1 | -
NH4t: Ammonia reversible transport | Ammonium [extracellular space] <-> Ammonium [cytosol] | several | - | WP_068618625.1 (can also be spontaneous) | -
NMNP: NMN permease | NMN [extracellular space] -> NMN [cytosol] | several | - | WP_068621264.1 | -
NOt: NO transport (diffusion) | Nitric oxide [extracellular space] <-> Nitric oxide [cytosol] | several | - | - | -
O2t: O2 transport  diffusion | O2 [extracellular space] <-> O2 [cytosol] | several | - | none (spontaneous) | -
PIt2r: Phosphate reversible transport via symport | H+ [extracellular space] + Phosphate [extracellular space] <-> H+ [cytosol] + Phosphate [cytosol] | several | - | WP_068614473.1 | -
PNTOt2: Pantothenate reversible transport via proton symport | H+ [extracellular space] + (R)-Pantothenate [extracellular space] <-> H+ [cytosol] + (R)-Pantothenate [cytosol] | several | - | WP_068617310.1 | -
PROt2r: L proline reversible transport via proton symport | H+ [extracellular space] + L-Proline [extracellular space] <-> H+ [cytosol] + L-Proline [cytosol] | several | - | WP_068620255.1 or WP_068620971.1 | -
PROt4: Na+/Proline-L symporter | Sodium [extracellular space] + L-Proline [extracellular space] -> Sodium [cytosol] + L-Proline [cytosol] | several | - | WP_068620971.1 | -
SO4t4_2: SO4t4 2 | 2 Sodium [extracellular space] + Sulfate [extracellular space] -> 2 Sodium [cytosol] + Sulfate [cytosol] | several | - | WP_068614071.1 | -
SPMDt3: Spermidine transport out via proton antiport | Spermidine [cytosol] + H+ [extracellular space] -> H+ [cytosol] + Spermidine [extracellular space] | several | - | WP_068618576.1 | -
SUCCt2_3: Succintate transport via proton symport (3 H) | 3 H+ [extracellular space] + Succinate [extracellular space] -> 3 H+ [cytosol] + Succinate [cytosol] | several | - | WP_068618017.1 | -
UREAt: Urea transport via facilitate diffusion | Urea [extracellular space] <-> Urea [cytosol] | several | - | - | -
URIt2: Uridine transport in via proton symport | H+ [extracellular space] + Uridine [extracellular space] -> H+ [cytosol] + Uridine [cytosol] | several | - | WP_068615267.1 | -

Genes: WP_068618540.1, WP_068620255.1, WP_068618318.1, WP_068620803.1, WP_068618017.1, WP_068615267.1, WP_068618641.1, WP_068618643.1, WP_068618645.1, WP_068618647.1, WP_068622652.1, WP_068614731.1, WP_068614373.1, WP_068618593.1, WP_068620156.1, WP_082927140.1, WP_068620221.1, WP_068618607.1, WP_068613937.1, WP_068618006.1, WP_068619987.1, WP_068618625.1, WP_068621264.1, WP_068614473.1, WP_068617310.1, WP_068620971.1, WP_068614071.1, WP_068618576.1